Path2Models BMID000000141468: Phosphonate and phosphinate metabolism
Organism: Caenorhabditis elegans
2 reactions and 3 genes.
The model assigns no subsystems; reactions are grouped by the KEGG pathway of their KEGG reaction, so a group may be only a fragment of its pathway. Arrows are two-way because the pipeline did not curate directions.

1. CMP-2-aminoethylphosphonate:1,2-diacylglycerol ethanolaminephosphotransferase (MNXR59739_i), EC 2.7.8.1
   H(+) + CMP + Diacylglyceryl-2-aminoethylphosphonate <=> 1,2-diacyl-sn-glycerol + CMP-2-aminoethylphosphonate  (intracellular)
   Genes: CELE_F54D7_2

2. CTP:ethanolamine-phosphate cytidylyltransferase (MNXR55321_i), EC 2.7.7.14
   H(+) + diphosphate(3-) + CMP-2-aminoethylphosphonate <=> (2-aminoethyl)phosphonic acid zwitterion + CTP(3-)  (intracellular)
   Genes: CELE_C39D10_3 or CELE_Y37E3_11

Genes: CELE_C39D10_3, CELE_Y37E3_11, CELE_F54D7_2